SRR22360830_bin.16 (ParkinsonLab/Chicken_microbiome): palmitate biosynthesis II (type II fatty acid synthase)
Organism: an organism or community that the file does not name
13 reactions and 3 genes.

1. (3R)-3-Hydroxypalmitoyl-[acyl-carrier-protein]:NADP+ oxidoreductase (rxn05336_c0), EC 1.1.1.100
   NADP + R-3-hydroxypalmitoyl-acyl-carrierprotein- <-> H+ + NADPH + 3-oxohexadecanoyl-acp  (cytosol)
   Genes: k141_39678_353_1099

2. (3R)-3-Hydroxyhexanoyl-[acyl-carrier-protein]:NADP+ oxidoreductase (rxn05337_c0), EC 1.1.1.100
   NADP + D-3-Hydroxyhexanoyl-[acp] <-> H+ + NADPH + 3-Oxohexanoyl-[acp]  (cytosol)
   Genes: k141_39678_353_1099

3. (3R)-3-Hydroxydecanoyl-[acyl-carrier-protein]:NADP+ oxidoreductase (rxn05338_c0), EC 1.1.1.100
   H+ + NADPH + 3-oxodecanoyl-acp -> NADP + (R)-3-Hydroxydecanoyl-[acyl-carrier protein]  (cytosol)
   Genes: k141_39678_353_1099

4. (3R)-3-Hydroxybutanoyl-[acyl-carrier protein]:NADP+ oxidoreductase (rxn05339_c0), EC 1.1.1.100
   NADP + (R)-3-Hydroxybutanoyl-[acyl-carrier protein] <-> H+ + NADPH + Acetoacetyl-ACP  (cytosol)
   Genes: k141_39678_353_1099

5. (3R)-3-Hydroxydodecanoyl-[acyl-carrier-protein]:NADP+ oxidoreductase (rxn05340_c0), EC 1.1.1.100
   NADP + D-3-Hydroxydodecanoyl-[acp] <-> H+ + NADPH + 3-oxododecanoyl-acp  (cytosol)
   Genes: k141_39678_353_1099

6. (3R)-3-Hydroxyoctanoyl-[acyl-carrier-protein]:NADP+ oxidoreductase (rxn05341_c0), EC 1.1.1.100
   NADP + (R)-3-Hydroxyoctanoyl-[acyl-carrier protein] <-> H+ + NADPH + 3-oxooctanoyl-acp  (cytosol)
   Genes: k141_39678_353_1099

7. (3R)-3-Hydroxytetradecanoyl-[acyl-carrier-protein]:NADP+ oxidoreductase (rxn05342_c0), EC 1.1.1.100
   NADP + HMA <-> H+ + NADPH + 3-oxotetradecanoyl-acp  (cytosol)
   Genes: k141_39678_353_1099

8. Dodecanoyl-[acyl-carrier-protein] hydrolase (rxn06556_c0), EC 3.1.2.21
   H2O + Dodecanoyl-ACP -> H+ + ddca + ACP  (cytosol)
   Genes: k141_25292_15514_13952 or k141_27911_1515_25

9. 3-oxoacyl-[acyl-carrier-protein] reductase (n-C12:1) (rxn07987_c0), EC 1.1.1.100
   H+ + NADPH + 3-oxo-cis-dodec-5-enoyl-[acyl-carrier protein] <-> NADP + (R)-3-hydroxy-cis-dodec-5-enoyl-[acyl-carrier protein]  (cytosol)
   Genes: k141_39678_353_1099

10. 3-oxoacyl-[acyl-carrier-protein] reductase (n-C14:1) (rxn07989_c0), EC 1.1.1.100
   H+ + NADPH + 3-oxo-cis-myristol-7-eoyl-[acyl-carrier protein] <-> NADP + (R)-3-hydroxy-cis-myristol-7-eoyl-[acyl-carrier protein]  (cytosol)
   Genes: k141_39678_353_1099

11. 3-oxoacyl-[acyl-carrier-protein] reductase (n-C16:1) (rxn07991_c0), EC 1.1.1.100
   H+ + NADPH + 3-oxo-cis-palm-9-eoyl-[acyl-carrier protein] <-> NADP + (R)-3-hydroxy-cis-palm-9-eoyl-[acyl-carrier protein]  (cytosol)
   Genes: k141_39678_353_1099

12. 3-oxoacyl-[acyl-carrier-protein] reductase (n-C18:0) (rxn07992_c0), EC 1.1.1.100
   H+ + NADPH + 3-Oxooctadecanoyl-[acyl-carrier protein] <-> NADP + R-3-Hydroxyoctadecanoyl-acyl-carrierprotein-  (cytosol)
   Genes: k141_39678_353_1099

13. 3-oxoacyl-[acyl-carrier-protein] reductase (n-C18:1) (rxn07993_c0), EC 1.1.1.100
   H+ + NADPH + 3-oxo-cis-vacc-11-enoyl-[acyl-carrier protein] <-> NADP + (R)-3-hydroxy-cis-vacc-11-enoyl-[acyl-carrier protein]  (cytosol)
   Genes: k141_39678_353_1099

Genes: k141_39678_353_1099, k141_25292_15514_13952, k141_27911_1515_25